511145.12.PATRIC.KEGGprot.bhi (csbl/cdifficile_diet_interactions): Transport
Organism: an organism or community that the file does not name
37 reactions.
The model file names no subsystems; reactions are grouped by the subsystem or pathway that their identifiers have in BiGG, VMH, KEGG or MetaCyc, so a group may be only a fragment of its pathway.

1. JM_Cre_733 (rxn34088_c)
   Oxaloacetate [extracellular] + H+ [extracellular] + Citrate [extracellular] <=> Oxaloacetate [cytosol] + H+ [cytosol] + Citrate [cytosol]

2. L-tyrosine transport via diffusion (extracellular to periplasm) (rxn09339_c)
   L-Tyrosine [extracellular] <=> L-Tyrosine [cytosol]

3. Cotransport of L-methionine and H+ (rxn47471_c)
   2 L-Methionine [extracellular] + 2 H+ [extracellular] <=> 2 L-Methionine [cytosol] + 2 H+ [cytosol]

4. calcium (Ca+2) transport via diffusion (extracellular to periplasm) (rxn08186_c)
   Ca2+ [extracellular] <=> Ca2+ [cytosol]

5. Chloride/Proton Antiport (rxn08233_c)
   2 Cl- [extracellular] + H+ [extracellular] <=> H+ [cytosol] + 2 Cl- [cytosol]

6. Pantothenate transport via diffusion (extracellular to periplasm) (rxn09166_c)
   PAN [extracellular] <=> PAN [cytosol]

7. Cotransport of L-phenylalanine and H+ (rxn40745_c)
   2 L-Phenylalanine [extracellular] + 2 H+ [extracellular] <=> 2 L-Phenylalanine [cytosol] + 2 H+ [cytosol]

8. Mannose-6-phosphate transport via phosphate antiport (periplasm) (rxn08879_c)
   2 Phosphate [extracellular] + D-mannose-6-phosphate [extracellular] <=> 2 Phosphate [cytosol] + D-mannose-6-phosphate [cytosol]

9. MAN6P transport in/out via proton symport (rxn05676_c)
   D-mannose-6-phosphate [extracellular] + H+ [extracellular] <=> H+ [cytosol] + D-mannose-6-phosphate [cytosol]

10. TRANS-RXN0-240.cp (rxn29122_c)
   BIOT [extracellular] <=> BIOT [cytosol]

11. magnesium transport in/out via permease (no H+) (rxn05616_c), EC 1.A.35.-.-
   Mg [extracellular] <=> Mg [cytosol]

12. Trans-Rxnbwi-115362.Ce.Maizeexp.Val_Val (rxn05245_c)
   L-Valine [extracellular] <=> L-Valine [cytosol]

13. Riboflavin permease (rxn05224_c)
   Riboflavin [extracellular] <=> Riboflavin [cytosol]

14. tryptophan uptake (rxn05222_c)
   L-Tryptophan [extracellular] <=> L-Tryptophan [cytosol]

15. Folate Transport (Plasma Membrane) (rxn29888_c)
   Folate [extracellular] <=> Folate [cytosol]

16. sodium proton antiporter (H:NA is 1.5) (periplasm) (rxn08982_c)
   3 H+ [extracellular] + 2 Na+ [extracellular] <=> 3 H+ [cytosol] + 2 Na+ [cytosol]

17. L-lysine transport via diffusion (extracellular to periplasm) (rxn08856_c)
   L-Lysine [extracellular] <=> L-Lysine [cytosol]

18. manganese transport in via permease (no H+) (rxn08947_c)
   Mn2+ [extracellular] <=> Mn2+ [cytosol]

19. L-isoleucine transport via diffusion (extracellular to periplasm) (rxn08747_c)
   L-Isoleucine [extracellular] <=> L-Isoleucine [cytosol]

20. Vitamin B6 Transport (Plasma Membrane) (rxn13097_c)
   Pyridoxol [extracellular] <=> Pyridoxol [cytosol]

21. cobalt (Co+2) transport via diffusion (extracellular to periplasm) (rxn08241_c)
   Co2+ [extracellular] <=> Co2+ [cytosol]

22. RXN0-5267.cp (rxn26298_c)
   4 H+ [extracellular] <=> 4 H+ [cytosol]

23. L-arginine transport via diffusion (extracellular to periplasm) (rxn08155_c)
   L-Arginine [extracellular] <=> L-Arginine [cytosol]

24. sodium independent glutamine/arginine exchange (rxn27379_c)
   L-Arginine [extracellular] + L-Glutamine [extracellular] <=> L-Arginine [cytosol] + L-Glutamine [cytosol]

25. Cotransport of L-leucine and H+ (rxn46214_c)
   2 H+ [extracellular] + 2 L-Leucine [extracellular] <=> 2 H+ [cytosol] + 2 L-Leucine [cytosol]

26. sucrose transport via PEP:Pyr  (periplasm) (rxn09274_c)
   Phosphoenolpyruvate [cytosol] + Sucrose [extracellular] <=> Pyruvate [cytosol] + 6-Phosphosucrose [cytosol]

27. sucrose transport transport via diffusion (extracellular to periplasm) (rxn09275_c)
   Sucrose [extracellular] <=> Sucrose [cytosol]

28. Cotransport of L-alanine and H+ (rxn47859_c)
   2 L-Alanine [extracellular] + 2 H+ [extracellular] <=> 2 L-Alanine [cytosol] + 2 H+ [cytosol]

29. - (rxn32502_c)
   L-Glutamate [extracellular] + L-Proline [extracellular] <=> L-Glutamate [cytosol] + L-Proline [cytosol]

30. Cotransport of L-serine and H+ (rxn42988_c)
   2 L-Serine [extracellular] + 2 H+ [extracellular] <=> 2 L-Serine [cytosol] + 2 H+ [cytosol]

31. Trans-Rxnbwi-115362.Ce.Maizeexp.Asn_Asn (rxn05220_c)
   L-Asparagine [extracellular] <=> L-Asparagine [cytosol]

32. Cotransport of L-glycine and H+ (rxn42058_c)
   2 Glycine [extracellular] + 2 H+ [extracellular] <=> 2 Glycine [cytosol] + 2 H+ [cytosol]

33. L-threonine transport via diffusion (extracellular to periplasm) (rxn09307_c)
   L-Threonine [extracellular] <=> L-Threonine [cytosol]

34. Cotransport of L-cysteine and H+ (rxn47074_c)
   2 H+ [extracellular] + 2 L-Cysteine [extracellular] <=> 2 H+ [cytosol] + 2 L-Cysteine [cytosol]

35. D-Glucose Transport Via Pep:Pyr Pts (rxn05226_c)
   D-Glucose [extracellular] + Phosphoenolpyruvate [cytosol] => Pyruvate [cytosol] + D-glucose-6-phosphate [cytosol]

36. L-asparate transport via proton symport (3 H) (rxn10155_c)
   L-Aspartate [extracellular] + 3 H+ [extracellular] <=> L-Aspartate [cytosol] + 3 H+ [cytosol]

37. Cotransport of L-histidine and H+ (rxn44825_c)
   2 H+ [extracellular] + 2 L-Histidine [extracellular] <=> 2 H+ [cytosol] + 2 L-Histidine [cytosol]